Aromatic Acid Breakdown in Anaerobacillus macyae DSM 16346
Subsystem of EMBL GEMs Anaerobacillus macyae DSM 16346, a genome-scale metabolic model of Anaerobacillus macyae DSM 16346. It holds 3 reactions and 2 genes.
The model file names no subsystems; reactions are grouped by the subsystem or pathway that their identifiers have in BiGG, VMH, KEGG or MetaCyc, so a group may be only a fragment of its pathway.

1. HPA permease
   H+ [periplasm] + 3 Hydroxyphenylacetic acid [periplasm] -> H+ [cytosol] + 3 Hydroxyphenylacetic acid [cytosol]
   Genes: PQ475_RS21540

2. HPA monooxygenase, EC 1.14.14.9
   H+ + NADH + O2 + 3 Hydroxyphenylacetic acid -> H2O + NAD+ + 3-4-Dihydroxyphenylacetate  (cytosol)

3. Phenylacetic acid transport via outer membrane porin
   Phenylacetic acid [extracellular space] <-> Phenylacetic acid [periplasm]
   Genes: PQ475_RS20670